Amino Acid Metabolism in an organism or community that the file does not name
Subsystem of SRR9205940.asm1 (Gibbons-Lab/2021_microbiome_course_data), a genome-scale metabolic model of an organism or community that the file does not name. It holds 52 reactions and 23 genes.
The model file names no subsystems; reactions are grouped by the subsystem or pathway that their identifiers have in BiGG, VMH, KEGG or MetaCyc, so a group may be only a fragment of its pathway.

1. 2-Acetolactate methylmutase
   (S)-2-Acetolactate => 2-Oxo-3-hydroxyisovalerate  (cytosol)
   Genes: k141_88_61

2. (R)-2,3-Dihydroxy-3-methylbutanoate:NADP+ oxidoreductase
   (R)-2,3-Dihydroxy-3-methylbutanoate + NADP+ <=> 2-Oxo-3-hydroxyisovalerate + H+ + NADPH  (cytosol)
   Genes: k141_88_61

3. 2 methylbutanal dehydrogenase acid forming
   2 methylbutyraldehyde + H2O + NAD+ <=> 2 methyl butanoic acid + 2 H+ + NADH  (cytosol)

4. Acetolactate synthase, EC 2.2.1.6
   (S)-2-Acetolactate + Thiamine diphosphate <=> Hydroxy ethyl Thiamin diphosphate + Pyruvate  (cytosol)
   Genes: k141_88_58

5. O3-Acetyl-L-serine acetate-lyase (adding hydrogen sulfide)
   O-Acetyl-L-serine + Reduced thioredoxin + Thiosulfate => Acetate + L-Cysteine + Sulfite + Oxidized thioredoxin + H+  (cytosol)
   Genes: k141_39_12

6. Aspartate transaminase
   2-Oxoglutarate + L-Cysteine => L-Glutamate + Mercaptopyruvate  (cytosol)
   Genes: k141_30_26

7. Aminopeptidase
   Ala L glu L + H2O <=> L-Alanine + L-Glutamate  (cytosol)
   Genes: k141_88_138

8. L-alanine dehydrogenase, EC 1.4.1.1
   L-Alanine + H2O + NAD+ => H+ + NADH + Ammonium + Pyruvate  (cytosol)
   Genes: k141_45_44
   Rhea 18405, 18406; KEGG R00396; MetaNetX MNXR95687

9. Aminopeptidase
   Ala-Gln + H2O <=> L-Alanine + L-Glutamine  (cytosol)
   Genes: k141_88_138

10. Aminopeptidase
   Ala L asp L + H2O <=> L-Alanine + L-Aspartate  (cytosol)
   Genes: k141_88_138

11. Aminopeptidase
   H2O + H+ + Met L ala L C8H16N2O3S <=> L-Alanine + L-Methionine  (cytosol)
   Genes: k141_88_138

12. Aminopeptidase
   Ala-L-Thr-L + H2O <=> L-Alanine + L-Threonine  (cytosol)
   Genes: k141_88_138

13. Aminopeptidase
   L-alanylglycine + H2O <=> L-Alanine + Glycine  (cytosol)
   Genes: k141_88_138

14. Aminopeptidase
   Ala-Leu + H2O <=> L-Alanine + L-Leucine  (cytosol)
   Genes: k141_88_138

15. Aminopeptidase
   Ala-His + H2O <=> L-Alanine + L-Histidine  (cytosol)
   Genes: k141_88_138

16. Gly-Leu aminopeptidase
   Gly-Leu + H2O <=> Glycine + L-Leucine + H+  (cytosol)
   Genes: k141_88_138

17. Aminopeptidase
   Gly asn L + H2O <=> L-Asparagine + Glycine  (cytosol)
   Genes: k141_88_138

18. Aminopeptidase
   Gly asp L + H2O <=> L-Aspartate + Glycine  (cytosol)
   Genes: k141_88_138

19. Argininosuccinate synthase, reversible
   L-Aspartate + ATP + L-Citrulline => AMP + N(omega)-(L-Arginino)succinate + Diphosphate + H+  (cytosol)
   Genes: k141_41_42

20. L-Aspartate 2-oxoglutarate aminotransferase
   L-Arogenate + Oxaloacetate <=> L-Aspartate + Prephenate + H+  (cytosol)
   Genes: k141_85_3

21. Aminopeptidase
   Gly-Gln + H2O <=> L-Glutamine + Glycine  (cytosol)
   Genes: k141_88_138

22. Carbamoyl-phosphate synthase (glutamine-hydrolysing)
   2 ATP + L-Glutamine + H2O + Bicarbonate => 2 ADP + Carbamoyl phosphate + L-Glutamate + 2 H+ + Phosphate  (cytosol)
   Genes: k141_89_22 and k141_89_23

23. Aminopeptidase
   Gly glu L + H2O <=> L-Glutamate + Glycine  (cytosol)
   Genes: k141_88_138

24. Aminopeptidase
   Gly-Met + H2O <=> Glycine + L-Methionine  (cytosol)
   Genes: k141_88_138

25. Gly-Cys aminopeptidase
   Gly-Cys + H2O <=> L-Cysteine + Glycine + H+  (cytosol)
   Genes: k141_88_138

26. Gly-Phe aminopeptidase
   Gly-Phe + H2O <=> Glycine + L-Phenylalanine + H+  (cytosol)
   Genes: k141_88_138

27. Gly-Try aminopeptidase
   Gly-Tyr + H2O <=> Glycine + L-Tyrosine + H+  (cytosol)
   Genes: k141_88_138

28. Aminopeptidase
   Gly pro L C7H12N2O3 + H2O => Glycine + H+ + L-Proline  (cytosol)
   Genes: k141_88_138

29. Aminopeptidase
   H2O + Lysine-glutamine-glycine tripeptide => L-Glutamate + Glycine + L-Lysine  (cytosol)
   Genes: k141_88_138

30. Aminopeptidase
   Glycine-glycine-glutamine tripeptide + H2O => L-Glutamine + 2 Glycine  (cytosol)
   Genes: k141_88_138

31. Aminopeptidase
   H2O + Serine-glutamine-glycine tripeptide => L-Glutamate + Glycine + L-Serine  (cytosol)
   Genes: k141_88_138

32. Aspartate-semialdehyde dehydrogenase
   4-Phospho-L-aspartate + NADPH + H+ <=> L-Aspartate 4-semialdehyde + NADP+ + Phosphate  (cytosol)
   Genes: k141_35_34

33. Carboxyspermidine dehydrogenase, EC 1.5.1.43
   L-Aspartate 4-semialdehyde + H+ + NADPH + Putrescine => Carboxyspermidine + H2O + NADP+  (cytosol)
   Genes: k141_72_35
   Rhea 34111, 34112; KEGG R09079; MetaNetX MNXR96936

34. Carboxynorspermidine decarboxylase, EC 4.1.1.96
   Carboxyspermidine + H+ => CO2 + Spermidine  (cytosol)
   Genes: k141_12_68
   Rhea 34095, 34096; KEGG R09081; MetaNetX MNXR96935

35. Cystathionine gamma-lyase
   O-Acetyl-L-serine + L-Homocysteine => Acetate + L-Cystathionine + H+  (cytosol)
   Genes: k141_75_159

36. 3-deoxy-D-arabino-heptulosonate 7-phosphate synthetase
   D-Erythrose 4-phosphate + H2O + Phosphoenolpyruvate => 2-Dehydro-3-deoxy-D-arabino-heptonate 7-phosphate + Phosphate  (cytosol)
   Genes: k141_55_39

37. Homocitrate synthase
   Acetyl-CoA + 2-Oxoglutarate + H2O + 2 H+ => CoA + 2 Hydroxybutane 1 2 4 tricarboxylate C7H7O7  (cytosol)
   Genes: k141_18_41 or k141_18_44
   MetaNetX MNXR100572

38. 3-isopropylmalate dehydrogenase
   3-Carboxy-2-hydroxy-4-methylpentanoate + NAD+ => (2S)-2-isopropyl-3-oxosuccinate + H+ + NADH  (cytosol)
   Genes: k141_18_40

39. (2S)-2-isopropyl-3-oxosuccinate decarboxylation (spontaneous)
   (2S)-2-isopropyl-3-oxosuccinate + H+ => 4-Methyl-2-oxopentanoate + CO2  (cytosol)

40. LL-diaminopimelate aminotransferase, EC 2.6.1.83
   LL-2,6-Diaminoheptanedioate + 2-Oxoglutarate => L-Glutamate + H2O + H+ + 2,3,4,5-Tetrahydrodipicolinate  (cytosol)
   Genes: k141_85_3
   Rhea 23988, 23989; KEGG R07613; MetaNetX MNXR97144

41. L-Histidinol NAD oxidoreductase
   L-Histidinol + NAD+ => H+ + L-Histidinal + NADH  (cytosol)
   Genes: k141_76_79

42. L-Histidinal NAD oxidoreductase
   H2O + L-Histidinal + NAD+ => 2 H+ + L-Histidine + NADH  (cytosol)
   Genes: k141_76_79

43. Phosphoribosyl-ATP pyrophosphatase
   H2O + 1-(5-Phosphoribosyl)-ATP => Diphosphate + 1-(5-Phosphoribosyl)-AMP + H+  (cytosol)
   Genes: k141_59_91

44. 2 oxobutanoyl coa phosphotransacetylation
   2-Methylbutanoyl-CoA + Phosphate => 2 methylbutanoyl p + CoA  (cytosol)
   Genes: k141_35_61

45. 2 methylbutanoyl p acyl kinase
   2 methylbutanoyl p + ADP => 2 methyl butanoic acid + ATP  (cytosol)
   Genes: k141_35_62

46. Isovaleryl coa phosphotransacetylation
   Isovaleryl-CoA + Phosphate => CoA + Isovaleryl phosphate  (cytosol)
   Genes: k141_35_61

47. Isovaleryl p acyl kinase
   ADP + Isovaleryl phosphate => 3 methylbutanoic acid + ATP  (cytosol)
   Genes: k141_35_62

48. Isobutyryl phosphotransacetylase
   Isobutyryl-CoA + Phosphate => CoA + Isobutyryl phosphate  (cytosol)
   Genes: k141_35_61

49. Isobutyryl p acyl kinase
   ADP + Isobutyryl phosphate => 2 methylpropanoic acid + ATP  (cytosol)
   Genes: k141_35_62

50. 2 methylpropanoic acid transport H symport
   2 methylpropanoic acid [cytosol] + H+ [cytosol] <=> 2 methylpropanoic acid [extracellular space] + H+ [extracellular space]

51. Shikimate kinase
   ATP + Shikimate => ADP + Shikimate 5-phosphate + H+  (cytosol)
   Genes: k141_83_127

52. Phosphoserine:homoserine phosphotransferase
   L-Homoserine + O-Phospho-L-serine => O-Phospho-L-homoserine + L-Serine  (cytosol)
   MetaNetX MNXR104599